Oxidative Phosphorylation in an organism or community that the file does not name
Subsystem of SRR9206167.asm1 (Gibbons-Lab/2021_microbiome_course_data), a genome-scale metabolic model of an organism or community that the file does not name. It holds 23 reactions and 26 genes.
The model file names no subsystems; reactions are grouped by the subsystem or pathway that their identifiers have in BiGG, VMH, KEGG or MetaCyc, so a group may be only a fragment of its pathway.

1. Calcium transport via ABC system, EC 3.6.3.8
   ATP [cytosol] + Calcium [extracellular space] + H2O [cytosol] => ADP [cytosol] + Calcium [cytosol] + H+ [cytosol] + Phosphate [cytosol]
   Genes: k141_2_134

2. Cytochrome oxidase bd (ubiquinol-8: 2 protons)
   2 H+ [cytosol] + 0.5 O2 [cytosol] + Ubiquinol-8 [cytosol] => H2O [cytosol] + 2 H+ [extracellular space] + Ubiquinone-8 [cytosol]
   Genes: k141_2_65 or k141_42_70

3. Cytochrome oxidase bd (ubiquinol-8: 2 protons) (periplasm)
   2 H+ [cytosol] + 0.5 O2 [cytosol] + Ubiquinol-8 [cytosol] => H2O [cytosol] + 2 H+ [periplasm] + Ubiquinone-8 [cytosol]
   Genes: k141_2_65 or (k141_2_65 and k141_2_66)

4. Glycerol-3-phosphate dehydrogenase (ubiquinone-8)
   Glycerol 3-phosphate + Ubiquinone-8 => Dihydroxyacetone phosphate + Ubiquinol-8  (cytosol)
   Genes: k141_45_75

5. Hydrogenase (ubiquinone-8: 2 protons) (periplasm)
   Hydrogen [cytosol] + 2 H+ [cytosol] + Ubiquinone-8 [cytosol] => 2 H+ [periplasm] + Ubiquinol-8 [cytosol]
   Genes: k141_51_31

6. L-Lactate dehydrogenase (ubiquinone), EC 1.1.2.3
   L-Lactate + Ubiquinone-8 => Pyruvate + Ubiquinol-8  (cytosol)
   Genes: k141_23_37 and k141_23_38

7. NADH dehydrogenase (ubiquinone-8 & 3 protons) (periplasm), EC 1.6.5.3
   4 H+ [cytosol] + Nicotinamide adenine dinucleotide - reduced [cytosol] + Ubiquinone-8 [cytosol] => 3 H+ [periplasm] + Nicotinamide adenine dinucleotide [cytosol] + Ubiquinol-8 [cytosol]
   Genes: (k141_51_30 and k141_51_31 and k141_51_33 and k141_51_36 and k141_51_37 and k141_51_39) or (k141_51_30 and k141_51_31 and k141_51_32 and k141_51_33 and k141_51_35 and k141_51_36 and k141_51_37) or (k141_51_30 and k141_51_31 and k141_51_32 and k141_51_33 and k141_51_35 and k141_51_36 and k141_51_37 and k141_51_39)

8. NADH dehydrogenase (demethylmenaquinone-8 & 3 protons) (periplasm), EC 1.6.5.3
   2-Demethylmenaquinone 8 [cytosol] + 4 H+ [cytosol] + Nicotinamide adenine dinucleotide - reduced [cytosol] => 2-Demethylmenaquinol 8 [cytosol] + 3 H+ [periplasm] + Nicotinamide adenine dinucleotide [cytosol]
   Genes: (k141_51_30 and k141_51_31 and k141_51_32 and k141_51_33 and k141_51_35 and k141_51_36 and k141_51_37) or (k141_51_30 and k141_51_31 and k141_51_32 and k141_51_33 and k141_51_35 and k141_51_36 and k141_51_37 and k141_51_39)

9. NADH dehydrogenase (ubiquinone-8 )
   H+ + Nicotinamide adenine dinucleotide - reduced + Ubiquinone-8 => Nicotinamide adenine dinucleotide + Ubiquinol-8  (cytosol)
   Genes: k141_51_39 or (k141_51_31 and k141_51_32 and k141_51_33 and k141_51_35 and k141_51_36 and k141_51_37 and k141_51_38)

10. NADH dehydrogenase (demethylmenaquinone-8 & 0 protons)
   2-Demethylmenaquinone 8 + H+ + Nicotinamide adenine dinucleotide - reduced => 2-Demethylmenaquinol 8 + Nicotinamide adenine dinucleotide  (cytosol)
   Genes: (k141_51_30 and k141_51_31 and k141_51_32 and k141_51_33 and k141_51_37) or (k141_51_31 and k141_51_32 and k141_51_33 and k141_51_35 and k141_51_36 and k141_51_37 and k141_51_38)

11. NAD transhydrogenase, EC 1.6.1.1, 1.6.1.2, 1.6.1.3
   Nicotinamide adenine dinucleotide + Nicotinamide adenine dinucleotide phosphate - reduced => Nicotinamide adenine dinucleotide - reduced + Nicotinamide adenine dinucleotide phosphate  (cytosol)
   Genes: k141_17_60

12. Quinol monooxygenase (Ubiquinol-8)
   2 O2 + Ubiquinol-8 => 2 H+ + 2 Superoxide anion + Ubiquinone-8  (cytosol)

13. Succinate dehyrdogenase
   Flavin adenine dinucleotide reduced + Ubiquinone-8 => Flavin adenine dinucleotide oxidized + Ubiquinol-8  (cytosol)
   Genes: k141_42_155

14. Succinate dehydrogenase (irreversible)
   Ubiquinone-8 + Succinate => Fumarate + Ubiquinol-8  (cytosol)
   Genes: k141_28_48 or (k141_28_48 and k141_2_26)

15. NAD(P) transhydrogenase (periplasm), EC 1.6.1.1
   2 H+ [periplasm] + Nicotinamide adenine dinucleotide - reduced [cytosol] + Nicotinamide adenine dinucleotide phosphate [cytosol] => 2 H+ [cytosol] + Nicotinamide adenine dinucleotide [cytosol] + Nicotinamide adenine dinucleotide phosphate - reduced [cytosol]
   Genes: k141_17_60

16. Thioredoxin reductase (NADPH), EC 1.6.4.5, 1.8.1.9
   H+ + Nicotinamide adenine dinucleotide phosphate - reduced + Oxidized thioredoxin => Nicotinamide adenine dinucleotide phosphate + Reduced thioredoxin  (cytosol)
   Genes: k141_28_9 or k141_42_197 or k141_53_120 or k141_57_36 or (k141_28_9 and k141_57_36)

17. Cytochrome oxidase bd (menaquinol-8: 2 protons) (periplasm)
   2 H+ [cytosol] + Menaquinol 8 [cytosol] + 0.5 O2 [cytosol] => H2O [cytosol] + 2 H+ [periplasm] + Menaquinone 8 [cytosol]
   Genes: (k141_2_65 and k141_2_66) or (k141_21_11 and k141_2_65 and k141_2_66)

18. Glycerol-3-phosphate dehydrogenase (menaquinone-8)
   Glycerol 3-phosphate + Menaquinone 8 => Dihydroxyacetone phosphate + Menaquinol 8  (cytosol)
   Genes: k141_45_75

19. Quinol monooxygenase (menaquinol 8)
   Menaquinol 8 + 2 O2 => 2 H+ + Menaquinone 8 + 2 Superoxide anion  (cytosol)

20. L-Lactate dehydrogenase (menaquinone), EC 1.1.2.3
   L-Lactate + Menaquinone 8 => Menaquinol 8 + Pyruvate  (cytosol)
   Genes: k141_23_37 and k141_23_38

21. NADH dehydrogenase (menaquinone-8 & 0 protons)
   H+ + Menaquinone 8 + Nicotinamide adenine dinucleotide - reduced => Menaquinol 8 + Nicotinamide adenine dinucleotide  (cytosol)
   Genes: (k141_51_30 and k141_51_31 and k141_51_32 and k141_51_33 and k141_51_37) or (k141_51_31 and k141_51_32 and k141_51_33 and k141_51_35 and k141_51_36 and k141_51_37 and k141_51_38)

22. NADH dehydrogenase (menaquinone-8 & 3 protons) (periplasm), EC 1.6.5.3
   4 H+ [cytosol] + Menaquinone 8 [cytosol] + Nicotinamide adenine dinucleotide - reduced [cytosol] => 3 H+ [periplasm] + Menaquinol 8 [cytosol] + Nicotinamide adenine dinucleotide [cytosol]
   Genes: (k141_51_30 and k141_51_31 and k141_51_32 and k141_51_33 and k141_51_35 and k141_51_36 and k141_51_37) or (k141_51_30 and k141_51_31 and k141_51_32 and k141_51_33 and k141_51_35 and k141_51_36 and k141_51_37 and k141_51_39)

23. NADPH Quinone Reductase (Menaquinone-8)
   H+ + Menaquinone 8 + Nicotinamide adenine dinucleotide phosphate - reduced => Menaquinol 8 + Nicotinamide adenine dinucleotide phosphate  (cytosol)
   Genes: k141_51_47

Genes: k141_2_134, k141_2_65, k141_42_70, k141_2_66, k141_21_11, k141_45_75, k141_51_31, k141_23_37, k141_23_38, k141_51_30, k141_51_32, k141_51_33, k141_51_37, k141_51_35, k141_51_36, k141_51_38, k141_51_39, k141_51_47, k141_17_60, k141_42_155, k141_28_48, k141_2_26, k141_28_9, k141_42_197, k141_53_120, k141_57_36